modelSCE_PH20 (edkerk/pcSecYeastSpecies): Reactions with no subsystem (part 30 of 132)
Organism: Saccharomyces cerevisiae S288C
21264 reactions and 874 genes.

reaction | equation | compartment | EC | gene rule | PMID
YDR038C_degradation_misfolding_c | YDR038C_misfolding -> YDR038C_subunit | cytoplasm | - | - | -
r_YDR038C_subunit_degradation | 1418 H2O + 1418 ATP + YDR038C_subunit -> 1418 H+ + 1418 phosphate + 61 L-glutamate + 30 L-methionine + 80 L-alanine + 28 L-glutamine + 1418 ADP + 70 L-aspartate + 72 L-glycine + 41 L-arginine + 60 L-asparagine + 94 L-serine + 16 L-cysteine + 20 L-histidine + 81 L-isoleucine + 37 L-proline + 69 L-threonine + 16 L-tryptophan + 25 L-tyrosine + 90 L-leucine + 63 L-lysine + 52 L-phenylalanine + 87 L-valine | cytoplasm | - | - | -
YDR038C_COPII_TransM_ERGL1B_sec_Sec12p_Sar1p_Sec23p_Sec24p_Bet1p_Bos1p_complex: YDR038C_COPII_TransM_ERGL1B_sec_Sec12p_Sar1p_Sec23p_Sec24p_Bet1p_Bos1p_complex Pre budding complex forming for soluble proteins | H2O + GTP + YDR038C -> H+ + phosphate + GDP + YDR038C_COP_coated | endoplasmic reticulum | - | - | -
YDR038C_Mature: YDR038C Mature | YDR038C -> YDR038C_mature | Golgi | - | - | -
YDR039C_misfold_ERAD_sec_Kar2p_complex: YDR039C ERAD misfold sec Kar2p complex | 27 H2O + 27 ATP + YDR039C -> 27 H+ + 27 phosphate + 27 ADP + YDR039C_misf | endoplasmic reticulum | - | - | -
YDR039C_ERAD2B | YDR039C_misf -> YDR039C_misf_G1 | endoplasmic reticulum | - | - | -
YDR039C_ERAD3B: YDR039C_ER no real function3 | YDR039C_misf_G1 -> YDR039C_misf_G2 | endoplasmic reticulum | - | - | -
YDR039C_ERAD4B: YDR039C_ER no real function4 | YDR039C_misf_G2 -> YDR039C_misf_G3 | endoplasmic reticulum | - | - | -
YDR039C_ERAD5B: YDR039C_GPImisfoldII | YDR039C_misf_G3 -> YDR039C_misf_G4 | endoplasmic reticulum | - | - | -
YDR039C_ERADL_sec_Cue1p_Ubc6p_Ubc7p_Yos9p_Hrd1p_Hrd3p_Der1p_Usa1p_complex: YDR039C_Survaliancecplx formation of misfoled protein_Yos9p_Hrd3p_Hrd1p_Usa1p_Der1p | YDR039C_misf_G4 -> YDR039C_misf_G5 | endoplasmic reticulum | - | - | -
YDR039C_cycle_accumulation | YDR039C_misf -> YDR039C_misf2 | endoplasmic reticulum | - | - | -
YDR039C_cycle_accumulation_sec_acc_Kar2p_complex: YDR039C cycle accumulation sec acc kar2p complex | 270 H2O + 270 ATP + YDR039C_misf2 -> 270 H+ + 270 phosphate + 270 ADP + YDR039C_misfolding_acc | endoplasmic reticulum | - | - | -
YDR039C_ERAD7C_sec_Dsk2p_Rad23p_Uba1p_complex: YDR039C ERAD sec Dsk2p Rad23p Uba1p complex | YDR039C_misf_G6 -> YDR039C_misfolding | cytoplasm | - | - | -
YDR039C_degradation_misfolding_c | YDR039C_misfolding -> YDR039C_subunit | cytoplasm | - | - | -
r_YDR039C_subunit_degradation | 1418 H2O + 1418 ATP + YDR039C_subunit -> 1418 H+ + 1418 phosphate + 61 L-glutamate + 30 L-methionine + 80 L-alanine + 28 L-glutamine + 1418 ADP + 70 L-aspartate + 73 L-glycine + 41 L-arginine + 61 L-asparagine + 90 L-serine + 16 L-cysteine + 20 L-histidine + 82 L-isoleucine + 38 L-proline + 70 L-threonine + 16 L-tryptophan + 25 L-tyrosine + 89 L-leucine + 63 L-lysine + 52 L-phenylalanine + 87 L-valine | cytoplasm | - | - | -
YDR039C_COPII_TransM_ERGL1B_sec_Sec12p_Sar1p_Sec23p_Sec24p_Bet1p_Bos1p_complex: YDR039C_COPII_TransM_ERGL1B_sec_Sec12p_Sar1p_Sec23p_Sec24p_Bet1p_Bos1p_complex Pre budding complex forming for soluble proteins | H2O + GTP + YDR039C -> H+ + phosphate + GDP + YDR039C_COP_coated | endoplasmic reticulum | - | - | -
YDR039C_Mature: YDR039C Mature | YDR039C -> YDR039C_mature | Golgi | - | - | -
YDR040C_misfold_ERAD_sec_Kar2p_complex: YDR040C ERAD misfold sec Kar2p complex | 27 H2O + 27 ATP + YDR040C -> 27 H+ + 27 phosphate + 27 ADP + YDR040C_misf | endoplasmic reticulum | - | - | -
YDR040C_ERAD2B | YDR040C_misf -> YDR040C_misf_G1 | endoplasmic reticulum | - | - | -
YDR040C_ERAD3B: YDR040C_ER no real function3 | YDR040C_misf_G1 -> YDR040C_misf_G2 | endoplasmic reticulum | - | - | -
YDR040C_ERAD4B: YDR040C_ER no real function4 | YDR040C_misf_G2 -> YDR040C_misf_G3 | endoplasmic reticulum | - | - | -
YDR040C_ERAD5B: YDR040C_GPImisfoldII | YDR040C_misf_G3 -> YDR040C_misf_G4 | endoplasmic reticulum | - | - | -
YDR040C_ERADL_sec_Cue1p_Ubc6p_Ubc7p_Yos9p_Hrd1p_Hrd3p_Der1p_Usa1p_complex: YDR040C_Survaliancecplx formation of misfoled protein_Yos9p_Hrd3p_Hrd1p_Usa1p_Der1p | YDR040C_misf_G4 -> YDR040C_misf_G5 | endoplasmic reticulum | - | - | -
YDR040C_cycle_accumulation | YDR040C_misf -> YDR040C_misf2 | endoplasmic reticulum | - | - | -
YDR040C_cycle_accumulation_sec_acc_Kar2p_complex: YDR040C cycle accumulation sec acc kar2p complex | 270 H2O + 270 ATP + YDR040C_misf2 -> 270 H+ + 270 phosphate + 270 ADP + YDR040C_misfolding_acc | endoplasmic reticulum | - | - | -
YDR040C_ERAD7C_sec_Dsk2p_Rad23p_Uba1p_complex: YDR040C ERAD sec Dsk2p Rad23p Uba1p complex | YDR040C_misf_G6 -> YDR040C_misfolding | cytoplasm | - | - | -
YDR040C_degradation_misfolding_c | YDR040C_misfolding -> YDR040C_subunit | cytoplasm | - | - | -
r_YDR040C_subunit_degradation | 1418 H2O + 1418 ATP + YDR040C_subunit -> 1418 H+ + 1418 phosphate + 60 L-glutamate + 31 L-methionine + 79 L-alanine + 28 L-glutamine + 1418 ADP + 70 L-aspartate + 74 L-glycine + 39 L-arginine + 61 L-asparagine + 88 L-serine + 16 L-cysteine + 22 L-histidine + 83 L-isoleucine + 38 L-proline + 72 L-threonine + 16 L-tryptophan + 25 L-tyrosine + 89 L-leucine + 63 L-lysine + 53 L-phenylalanine + 85 L-valine | cytoplasm | - | - | -
YDR040C_COPII_TransM_ERGL1B_sec_Sec12p_Sar1p_Sec23p_Sec24p_Bet1p_Bos1p_complex: YDR040C_COPII_TransM_ERGL1B_sec_Sec12p_Sar1p_Sec23p_Sec24p_Bet1p_Bos1p_complex Pre budding complex forming for soluble proteins | H2O + GTP + YDR040C -> H+ + phosphate + GDP + YDR040C_COP_coated | endoplasmic reticulum | - | - | -
YDR040C_Mature: YDR040C Mature | YDR040C -> YDR040C_mature | Golgi | - | - | -
YDR044W_DSB_sec_BIP_NEFS_complex: YDR044W_DSB_PDI_BIP_NEFS_complex Formation of folding complex with Kar2ATP and disulfide bond formation | 8.225 H2O + 8.225 ATP + YDR044W -> 8.225 H+ + 8.225 phosphate + 8.225 ADP + YDR044W_Kar2ATPcplx | endoplasmic reticulum | - | - | -
YDR044W_ERAD7C_sec_Dsk2p_Rad23p_Uba1p_complex: YDR044W DSB ERAD sec Dsk2p Rad23p Uba1p complex | YDR044W_DSB_misf_G6 -> YDR044W_misfolding | cytoplasm | - | - | -
YDR044W_degradation_misfolding_c | YDR044W_misfolding -> YDR044W_subunit | cytoplasm | - | - | -
r_YDR044W_subunit_degradation | 426 H2O + 426 ATP + YDR044W_subunit -> 426 H+ + 426 phosphate + 21 L-glutamate + 9 L-methionine + 18 L-alanine + 16 L-glutamine + 426 ADP + 23 L-aspartate + 26 L-glycine + 21 L-arginine + 9 L-asparagine + 13 L-serine + 3 L-cysteine + 12 L-histidine + 14 L-isoleucine + 22 L-proline + 24 L-threonine + 8 L-tryptophan + 14 L-tyrosine + 25 L-leucine + 19 L-lysine + 15 L-phenylalanine + 17 L-valine | cytoplasm | - | - | -
YDR044W_Mature: YDR044W_DSB Mature | YDR044W_DSB -> YDR044W_DSB_mature | Golgi | - | - | -
YDR046C_misfold_ERAD_sec_Kar2p_complex: YDR046C ERAD misfold sec Kar2p complex | 15 H2O + 15 ATP + YDR046C -> 15 H+ + 15 phosphate + 15 ADP + YDR046C_misf | endoplasmic reticulum | - | - | -
YDR046C_ERAD2B | YDR046C_misf -> YDR046C_misf_G1 | endoplasmic reticulum | - | - | -
YDR046C_ERAD3B: YDR046C_ER no real function3 | YDR046C_misf_G1 -> YDR046C_misf_G2 | endoplasmic reticulum | - | - | -
YDR046C_ERAD4B: YDR046C_ER no real function4 | YDR046C_misf_G2 -> YDR046C_misf_G3 | endoplasmic reticulum | - | - | -
YDR046C_ERAD5B: YDR046C_GPImisfoldII | YDR046C_misf_G3 -> YDR046C_misf_G4 | endoplasmic reticulum | - | - | -
YDR046C_ERADL_sec_Cue1p_Ubc6p_Ubc7p_Yos9p_Hrd1p_Hrd3p_Der1p_Usa1p_complex: YDR046C_Survaliancecplx formation of misfoled protein_Yos9p_Hrd3p_Hrd1p_Usa1p_Der1p | YDR046C_misf_G4 -> YDR046C_misf_G5 | endoplasmic reticulum | - | - | -
YDR046C_cycle_accumulation | YDR046C_misf -> YDR046C_misf2 | endoplasmic reticulum | - | - | -
YDR046C_cycle_accumulation_sec_acc_Kar2p_complex: YDR046C cycle accumulation sec acc kar2p complex | 150 H2O + 150 ATP + YDR046C_misf2 -> 150 H+ + 150 phosphate + 150 ADP + YDR046C_misfolding_acc | endoplasmic reticulum | - | - | -
YDR046C_ERAD7C_sec_Dsk2p_Rad23p_Uba1p_complex: YDR046C ERAD sec Dsk2p Rad23p Uba1p complex | YDR046C_misf_G6 -> YDR046C_misfolding | cytoplasm | - | - | -
YDR046C_degradation_misfolding_c | YDR046C_misfolding -> YDR046C_subunit | cytoplasm | - | - | -
r_YDR046C_subunit_degradation | 785 H2O + 785 ATP + YDR046C_subunit -> 785 H+ + 785 phosphate + 29 L-glutamate + 22 L-methionine + 45 L-alanine + 13 L-glutamine + 785 ADP + 20 L-aspartate + 48 L-glycine + 25 L-arginine + 29 L-asparagine + 53 L-serine + 9 L-cysteine + 11 L-histidine + 44 L-isoleucine + 20 L-proline + 27 L-threonine + 10 L-tryptophan + 27 L-tyrosine + 52 L-leucine + 28 L-lysine + 43 L-phenylalanine + 50 L-valine | cytoplasm | - | - | -
YDR046C_COPII_TransM_ERGL1B_sec_Sec12p_Sar1p_Sec23p_Sec24p_Bet1p_Bos1p_complex: YDR046C_COPII_TransM_ERGL1B_sec_Sec12p_Sar1p_Sec23p_Sec24p_Bet1p_Bos1p_complex Pre budding complex forming for soluble proteins | H2O + GTP + YDR046C -> H+ + phosphate + GDP + YDR046C_COP_coated | endoplasmic reticulum | - | - | -
YDR046C_Mature: YDR046C Mature | YDR046C -> YDR046C_mature | Golgi | - | - | -
YDR058C_folding_m: YDR058C folding into m | YDR058C_peptide -> YDR058C_folding | mitochondrion | - | - | -
YDR058C_misfold_m: YDR058C Misfolding | YDR058C_folding -> YDR058C_misfolding | mitochondrion | - | - | -
YDR058C_degradation_misfolding_m: YDR058C Misfolding | YDR058C_misfolding -> YDR058C_subunit | mitochondrion | - | - | -
YDR062W_misfold_ERAD_sec_Kar2p_complex: YDR062W ERAD misfold sec Kar2p complex | 14 H2O + 14 ATP + YDR062W -> 14 H+ + 14 phosphate + 14 ADP + YDR062W_misf | endoplasmic reticulum | - | - | -
YDR062W_ERAD2B | YDR062W_misf -> YDR062W_misf_G1 | endoplasmic reticulum | - | - | -
YDR062W_ERAD3B: YDR062W_ER no real function3 | YDR062W_misf_G1 -> YDR062W_misf_G2 | endoplasmic reticulum | - | - | -
YDR062W_ERAD4B: YDR062W_ER no real function4 | YDR062W_misf_G2 -> YDR062W_misf_G3 | endoplasmic reticulum | - | - | -
YDR062W_ERAD5B: YDR062W_GPImisfoldII | YDR062W_misf_G3 -> YDR062W_misf_G4 | endoplasmic reticulum | - | - | -
YDR062W_ERADM_sec_Cue1p_Ubc6p_Ubc7p_Hrd1p_Hrd3p_Der1p_complex: YDR062W sec Cue1p Ubc6p Ubc7p Hrd1p Hrd3p Der1p complex | YDR062W_misf_G4 -> YDR062W_misf_G5 | endoplasmic reticulum | - | - | -
YDR062W_ERADM2_sec_Cue1p_Ubc6p_Ubc7p_Doa10p_complex | YDR062W_misf_G4 -> YDR062W_misf_G5 | endoplasmic reticulum | - | - | -
YDR062W_cycle_accumulation | YDR062W_misf -> YDR062W_misf2 | endoplasmic reticulum | - | - | -
YDR062W_cycle_accumulation_sec_acc_Kar2p_complex: YDR062W cycle accumulation sec acc kar2p complex | 140 H2O + 140 ATP + YDR062W_misf2 -> 140 H+ + 140 phosphate + 140 ADP + YDR062W_misfolding_acc | endoplasmic reticulum | - | - | -
YDR062W_ERAD7C_sec_Dsk2p_Rad23p_Uba1p_complex: YDR062W ERAD sec Dsk2p Rad23p Uba1p complex | YDR062W_misf_G6 -> YDR062W_misfolding | cytoplasm | - | - | -
YDR062W_degradation_misfolding_c | YDR062W_misfolding -> YDR062W_subunit | cytoplasm | - | - | -
r_YDR062W_subunit_degradation | 729 H2O + 729 ATP + YDR062W_subunit -> 729 H+ + 729 phosphate + 29 L-glutamate + 15 L-methionine + 31 L-alanine + 17 L-glutamine + 729 ADP + 33 L-aspartate + 41 L-glycine + 34 L-arginine + 19 L-asparagine + 40 L-serine + 14 L-cysteine + 12 L-histidine + 39 L-isoleucine + 30 L-proline + 29 L-threonine + 4 L-tryptophan + 26 L-tyrosine + 58 L-leucine + 33 L-lysine + 24 L-phenylalanine + 34 L-valine | cytoplasm | - | - | -
YDR062W_COPII_TransM_ERGL1B_sec_Sec12p_Sar1p_Sec23p_Sec24p_Bet1p_Bos1p_complex: YDR062W_COPII_TransM_ERGL1B_sec_Sec12p_Sar1p_Sec23p_Sec24p_Bet1p_Bos1p_complex Pre budding complex forming for soluble proteins | H2O + GTP + YDR062W -> H+ + phosphate + GDP + YDR062W_COP_coated | endoplasmic reticulum | - | - | -
YDR062W_Mature: YDR062W Mature | YDR062W -> YDR062W_mature | Golgi | - | - | -
YDR093W_misfold_ERAD_sec_Kar2p_complex: YDR093W ERAD misfold sec Kar2p complex | 40 H2O + 40 ATP + YDR093W -> 40 H+ + 40 phosphate + 40 ADP + YDR093W_misf | endoplasmic reticulum | - | - | -
YDR093W_ERAD2B | YDR093W_misf -> YDR093W_misf_G1 | endoplasmic reticulum | - | - | -
YDR093W_ERAD3B: YDR093W_ER no real function3 | YDR093W_misf_G1 -> YDR093W_misf_G2 | endoplasmic reticulum | - | - | -
YDR093W_ERAD4B: YDR093W_ER no real function4 | YDR093W_misf_G2 -> YDR093W_misf_G3 | endoplasmic reticulum | - | - | -
YDR093W_ERAD5B: YDR093W_GPImisfoldII | YDR093W_misf_G3 -> YDR093W_misf_G4 | endoplasmic reticulum | - | - | -
YDR093W_ERADL_sec_Cue1p_Ubc6p_Ubc7p_Yos9p_Hrd1p_Hrd3p_Der1p_Usa1p_complex: YDR093W_Survaliancecplx formation of misfoled protein_Yos9p_Hrd3p_Hrd1p_Usa1p_Der1p | YDR093W_misf_G4 -> YDR093W_misf_G5 | endoplasmic reticulum | - | - | -
YDR093W_cycle_accumulation | YDR093W_misf -> YDR093W_misf2 | endoplasmic reticulum | - | - | -
YDR093W_cycle_accumulation_sec_acc_Kar2p_complex: YDR093W cycle accumulation sec acc kar2p complex | 400 H2O + 400 ATP + YDR093W_misf2 -> 400 H+ + 400 phosphate + 400 ADP + YDR093W_misfolding_acc | endoplasmic reticulum | - | - | -
YDR093W_ERAD7C_sec_Dsk2p_Rad23p_Uba1p_complex: YDR093W ERAD sec Dsk2p Rad23p Uba1p complex | YDR093W_misf_G6 -> YDR093W_misfolding | cytoplasm | - | - | -
YDR093W_degradation_misfolding_c | YDR093W_misfolding -> YDR093W_subunit | cytoplasm | - | - | -
r_YDR093W_subunit_degradation | 2095 H2O + 2095 ATP + YDR093W_subunit -> 2095 H+ + 2095 phosphate + 106 L-glutamate + 31 L-methionine + 88 L-alanine + 51 L-glutamine + 2095 ADP + 107 L-aspartate + 98 L-glycine + 95 L-arginine + 93 L-asparagine + 122 L-serine + 27 L-cysteine + 23 L-histidine + 98 L-isoleucine + 57 L-proline + 94 L-threonine + 21 L-tryptophan + 57 L-tyrosine + 153 L-leucine + 99 L-lysine + 79 L-phenylalanine + 114 L-valine | cytoplasm | - | - | -
YDR093W_COPII_TransM_ERGL1B_sec_Sec12p_Sar1p_Sec23p_Sec24p_Bet1p_Bos1p_complex: YDR093W_COPII_TransM_ERGL1B_sec_Sec12p_Sar1p_Sec23p_Sec24p_Bet1p_Bos1p_complex Pre budding complex forming for soluble proteins | H2O + GTP + YDR093W -> H+ + phosphate + GDP + YDR093W_COP_coated | endoplasmic reticulum | - | - | -
YDR093W_Mature: YDR093W Mature | YDR093W -> YDR093W_mature | Golgi | - | - | -
YDR098C_folding_n: YDR098C folding into n | YDR098C_peptide -> YDR098C_folding | nucleus | - | - | -
YDR098C_misfold_n: YDR098C Misfolding | YDR098C_folding -> YDR098C_misfolding | nucleus | - | - | -
YDR098C_degradation_misfolding_n: YDR098C Misfolding | YDR098C_misfolding -> YDR098C_subunit | nucleus | - | - | -
YDR105C_misfold_ERAD_sec_Kar2p_complex: YDR105C ERAD misfold sec Kar2p complex | 12 H2O + 12 ATP + YDR105C -> 12 H+ + 12 phosphate + 12 ADP + YDR105C_misf | endoplasmic reticulum | - | - | -
YDR105C_ERAD2B | YDR105C_misf -> YDR105C_misf_G1 | endoplasmic reticulum | - | - | -
YDR105C_ERAD3B: YDR105C_ER no real function3 | YDR105C_misf_G1 -> YDR105C_misf_G2 | endoplasmic reticulum | - | - | -
YDR105C_ERAD4B: YDR105C_ER no real function4 | YDR105C_misf_G2 -> YDR105C_misf_G3 | endoplasmic reticulum | - | - | -
YDR105C_ERAD5B: YDR105C_GPImisfoldII | YDR105C_misf_G3 -> YDR105C_misf_G4 | endoplasmic reticulum | - | - | -
YDR105C_ERADL_sec_Cue1p_Ubc6p_Ubc7p_Yos9p_Hrd1p_Hrd3p_Der1p_Usa1p_complex: YDR105C_Survaliancecplx formation of misfoled protein_Yos9p_Hrd3p_Hrd1p_Usa1p_Der1p | YDR105C_misf_G4 -> YDR105C_misf_G5 | endoplasmic reticulum | - | - | -
YDR105C_cycle_accumulation | YDR105C_misf -> YDR105C_misf2 | endoplasmic reticulum | - | - | -
YDR105C_cycle_accumulation_sec_acc_Kar2p_complex: YDR105C cycle accumulation sec acc kar2p complex | 120 H2O + 120 ATP + YDR105C_misf2 -> 120 H+ + 120 phosphate + 120 ADP + YDR105C_misfolding_acc | endoplasmic reticulum | - | - | -
YDR105C_ERAD7C_sec_Dsk2p_Rad23p_Uba1p_complex: YDR105C ERAD sec Dsk2p Rad23p Uba1p complex | YDR105C_misf_G6 -> YDR105C_misfolding | cytoplasm | - | - | -
YDR105C_degradation_misfolding_c | YDR105C_misfolding -> YDR105C_subunit | cytoplasm | - | - | -
r_YDR105C_subunit_degradation | 587 H2O + 587 ATP + YDR105C_subunit -> 587 H+ + 587 phosphate + 16 L-glutamate + 12 L-methionine + 33 L-alanine + 14 L-glutamine + 587 ADP + 17 L-aspartate + 28 L-glycine + 12 L-arginine + 23 L-asparagine + 43 L-serine + 12 L-cysteine + 6 L-histidine + 31 L-isoleucine + 12 L-proline + 39 L-threonine + 13 L-tryptophan + 22 L-tyrosine + 49 L-leucine + 13 L-lysine + 23 L-phenylalanine + 35 L-valine | cytoplasm | - | - | -
YDR105C_COPII_TransM_ERGL1B_sec_Sec12p_Sar1p_Sec23p_Sec24p_Bet1p_Bos1p_complex: YDR105C_COPII_TransM_ERGL1B_sec_Sec12p_Sar1p_Sec23p_Sec24p_Bet1p_Bos1p_complex Pre budding complex forming for soluble proteins | H2O + GTP + YDR105C -> H+ + phosphate + GDP + YDR105C_COP_coated | endoplasmic reticulum | - | - | -
YDR105C_Mature: YDR105C Mature | YDR105C -> YDR105C_mature | Golgi | - | - | -
YDR135C_misfold_ERAD_sec_Kar2p_complex: YDR135C ERAD misfold sec Kar2p complex | 38 H2O + 38 ATP + YDR135C -> 38 H+ + 38 phosphate + 38 ADP + YDR135C_misf | endoplasmic reticulum | - | - | -
YDR135C_ERAD2B | YDR135C_misf -> YDR135C_misf_G1 | endoplasmic reticulum | - | - | -
YDR135C_ERAD3B: YDR135C_ER no real function3 | YDR135C_misf_G1 -> YDR135C_misf_G2 | endoplasmic reticulum | - | - | -
YDR135C_ERAD4B: YDR135C_ER no real function4 | YDR135C_misf_G2 -> YDR135C_misf_G3 | endoplasmic reticulum | - | - | -
YDR135C_ERAD5B: YDR135C_GPImisfoldII | YDR135C_misf_G3 -> YDR135C_misf_G4 | endoplasmic reticulum | - | - | -
YDR135C_ERADL_sec_Cue1p_Ubc6p_Ubc7p_Yos9p_Hrd1p_Hrd3p_Der1p_Usa1p_complex: YDR135C_Survaliancecplx formation of misfoled protein_Yos9p_Hrd3p_Hrd1p_Usa1p_Der1p | YDR135C_misf_G4 -> YDR135C_misf_G5 | endoplasmic reticulum | - | - | -
YDR135C_cycle_accumulation | YDR135C_misf -> YDR135C_misf2 | endoplasmic reticulum | - | - | -
YDR135C_cycle_accumulation_sec_acc_Kar2p_complex: YDR135C cycle accumulation sec acc kar2p complex | 380 H2O + 380 ATP + YDR135C_misf2 -> 380 H+ + 380 phosphate + 380 ADP + YDR135C_misfolding_acc | endoplasmic reticulum | - | - | -
YDR135C_ERAD7C_sec_Dsk2p_Rad23p_Uba1p_complex: YDR135C ERAD sec Dsk2p Rad23p Uba1p complex | YDR135C_misf_G6 -> YDR135C_misfolding | cytoplasm | - | - | -
YDR135C_degradation_misfolding_c | YDR135C_misfolding -> YDR135C_subunit | cytoplasm | - | - | -
r_YDR135C_subunit_degradation | 1969 H2O + 1969 ATP + YDR135C_subunit -> 1969 H+ + 1969 phosphate + 78 L-glutamate + 35 L-methionine + 99 L-alanine + 56 L-glutamine + 1969 ADP + 65 L-aspartate + 84 L-glycine + 68 L-arginine + 86 L-asparagine + 116 L-serine + 20 L-cysteine + 29 L-histidine + 124 L-isoleucine + 44 L-proline + 86 L-threonine + 24 L-tryptophan + 53 L-tyrosine + 184 L-leucine + 88 L-lysine + 78 L-phenylalanine + 99 L-valine | cytoplasm | - | - | -
YDR135C_COPII_TransM_ERGL1B_sec_Sec12p_Sar1p_Sec23p_Sec24p_Bet1p_Bos1p_complex: YDR135C_COPII_TransM_ERGL1B_sec_Sec12p_Sar1p_Sec23p_Sec24p_Bet1p_Bos1p_complex Pre budding complex forming for soluble proteins | H2O + GTP + YDR135C -> H+ + phosphate + GDP + YDR135C_COP_coated | endoplasmic reticulum | - | - | -
YDR135C_Mature: YDR135C Mature | YDR135C -> YDR135C_mature | Golgi | - | - | -
YDR148C_folding_m: YDR148C folding into m | YDR148C_peptide -> YDR148C_folding | mitochondrion | - | - | -
YDR148C_misfold_m: YDR148C Misfolding | YDR148C_folding -> YDR148C_misfolding | mitochondrion | - | - | -
YDR148C_degradation_misfolding_m: YDR148C Misfolding | YDR148C_misfolding -> YDR148C_subunit | mitochondrion | - | - | -
YDR173C_folding_n: YDR173C folding into n | YDR173C_peptide -> YDR173C_folding | nucleus | - | - | -
YDR173C_misfold_n: YDR173C Misfolding | YDR173C_folding -> YDR173C_misfolding | nucleus | - | - | -
YDR173C_degradation_misfolding_n: YDR173C Misfolding | YDR173C_misfolding -> YDR173C_subunit | nucleus | - | - | -
YDR178W_folding_m: YDR178W folding into m | YDR178W_peptide -> YDR178W_folding | mitochondrion | - | - | -
YDR178W_misfold_m: YDR178W Misfolding | YDR178W_folding -> YDR178W_misfolding | mitochondrion | - | - | -
YDR178W_degradation_misfolding_m: YDR178W Misfolding | YDR178W_misfolding -> YDR178W_subunit | mitochondrion | - | - | -
YDR191W_folding_n: YDR191W folding into n | YDR191W_peptide -> YDR191W_folding | nucleus | - | - | -
YDR191W_misfold_n: YDR191W Misfolding | YDR191W_folding -> YDR191W_misfolding | nucleus | - | - | -
YDR191W_degradation_misfolding_n: YDR191W Misfolding | YDR191W_misfolding -> YDR191W_subunit | nucleus | - | - | -
YDR196C_misfold_ERAD_sec_Kar2p_complex: YDR196C ERAD misfold sec Kar2p complex | 6 H2O + 6 ATP + YDR196C -> 6 H+ + 6 phosphate + 6 ADP + YDR196C_misf | endoplasmic reticulum | - | - | -
YDR196C_ERAD2B | YDR196C_misf -> YDR196C_misf_G1 | endoplasmic reticulum | - | - | -
YDR196C_ERAD3B: YDR196C_ER no real function3 | YDR196C_misf_G1 -> YDR196C_misf_G2 | endoplasmic reticulum | - | - | -
YDR196C_ERAD4B: YDR196C_ER no real function4 | YDR196C_misf_G2 -> YDR196C_misf_G3 | endoplasmic reticulum | - | - | -
YDR196C_ERAD5B: YDR196C_GPImisfoldII | YDR196C_misf_G3 -> YDR196C_misf_G4 | endoplasmic reticulum | - | - | -
YDR196C_ERADL_sec_Cue1p_Ubc6p_Ubc7p_Yos9p_Hrd1p_Hrd3p_Der1p_Usa1p_complex: YDR196C_Survaliancecplx formation of misfoled protein_Yos9p_Hrd3p_Hrd1p_Usa1p_Der1p | YDR196C_misf_G4 -> YDR196C_misf_G5 | endoplasmic reticulum | - | - | -
YDR196C_cycle_accumulation | YDR196C_misf -> YDR196C_misf2 | endoplasmic reticulum | - | - | -
YDR196C_cycle_accumulation_sec_acc_Kar2p_complex: YDR196C cycle accumulation sec acc kar2p complex | 60 H2O + 60 ATP + YDR196C_misf2 -> 60 H+ + 60 phosphate + 60 ADP + YDR196C_misfolding_acc | endoplasmic reticulum | - | - | -
YDR196C_ERAD7C_sec_Dsk2p_Rad23p_Uba1p_complex: YDR196C ERAD sec Dsk2p Rad23p Uba1p complex | YDR196C_misf_G6 -> YDR196C_misfolding | cytoplasm | - | - | -
YDR196C_degradation_misfolding_c | YDR196C_misfolding -> YDR196C_subunit | cytoplasm | - | - | -
r_YDR196C_subunit_degradation | 313 H2O + 313 ATP + YDR196C_subunit -> 313 H+ + 313 phosphate + 16 L-glutamate + 9 L-methionine + 13 L-alanine + 11 L-glutamine + 313 ADP + 12 L-aspartate + 13 L-glycine + 14 L-arginine + 11 L-asparagine + 18 L-serine + 4 L-cysteine + 3 L-histidine + 14 L-isoleucine + 9 L-proline + 9 L-threonine + L-tryptophan + 11 L-tyrosine + 30 L-leucine + 18 L-lysine + 6 L-phenylalanine + 20 L-valine | cytoplasm | - | - | -
YDR196C_COPII_normal_ERGL1A_sec_Sec12p_Sar1p_Sec23p_Sec24p_Erv29p_Bet1p_Bos1p_complex: YDR196C_s_COPII_normal_ERGL1A_sec_Sec12p_Sar1p_Sec23p_Sec24p_Erv29p_Bet1p_Bos1p_complex Pre budding complex forming for soluble proteins | H2O + GTP + YDR196C -> H+ + phosphate + GDP + YDR196C_COP_coated | endoplasmic reticulum | - | - | -
YDR196C_Mature: YDR196C Mature | YDR196C -> YDR196C_mature | Golgi | - | - | -
YDR196C_GLER3_Final_demand: YDR196C_mature_GLER3_final demand | YDR196C_mature -> YDR196C_folding | endoplasmic reticulum | - | - | -
YDR204W_folding_m: YDR204W folding into m | YDR204W_peptide -> YDR204W_folding | mitochondrion | - | - | -
YDR204W_misfold_m: YDR204W Misfolding | YDR204W_folding -> YDR204W_misfolding | mitochondrion | - | - | -
YDR204W_degradation_misfolding_m: YDR204W Misfolding | YDR204W_misfolding -> YDR204W_subunit | mitochondrion | - | - | -
YDR208W_folding_n: YDR208W folding into n | YDR208W_peptide -> YDR208W_folding | nucleus | - | - | -
YDR208W_misfold_n: YDR208W Misfolding | YDR208W_folding -> YDR208W_misfolding | nucleus | - | - | -
YDR208W_degradation_misfolding_n: YDR208W Misfolding | YDR208W_misfolding -> YDR208W_subunit | nucleus | - | - | -
YDR231C_folding_m: YDR231C folding into m | YDR231C_peptide -> YDR231C_folding | mitochondrion | - | - | -
YDR231C_misfold_m: YDR231C Misfolding | YDR231C_folding -> YDR231C_misfolding | mitochondrion | - | - | -
YDR231C_degradation_misfolding_m: YDR231C Misfolding | YDR231C_misfolding -> YDR231C_subunit | mitochondrion | - | - | -
YDR232W_folding_m: YDR232W folding into m | YDR232W_peptide -> YDR232W_folding | mitochondrion | - | - | -
YDR232W_misfold_m: YDR232W Misfolding | YDR232W_folding -> YDR232W_misfolding | mitochondrion | - | - | -
YDR232W_degradation_misfolding_m: YDR232W Misfolding | YDR232W_misfolding -> YDR232W_subunit | mitochondrion | - | - | -
YDR234W_folding_m: YDR234W folding into m | YDR234W_peptide -> YDR234W_folding | mitochondrion | - | - | -
YDR234W_misfold_m: YDR234W Misfolding | YDR234W_folding -> YDR234W_misfolding | mitochondrion | - | - | -
YDR234W_degradation_misfolding_m: YDR234W Misfolding | YDR234W_misfolding -> YDR234W_subunit | mitochondrion | - | - | -
YDR236C_folding_m: YDR236C folding into m | YDR236C_peptide -> YDR236C_folding | mitochondrion | - | - | -
YDR236C_misfold_m: YDR236C Misfolding | YDR236C_folding -> YDR236C_misfolding | mitochondrion | - | - | -
YDR236C_degradation_misfolding_m: YDR236C Misfolding | YDR236C_misfolding -> YDR236C_subunit | mitochondrion | - | - | -
YDR256C_folding_m: YDR256C folding into m | YDR256C_peptide -> YDR256C_folding | mitochondrion | - | - | -
YDR256C_misfold_m: YDR256C Misfolding | YDR256C_folding -> YDR256C_misfolding | mitochondrion | - | - | -
YDR256C_degradation_misfolding_m: YDR256C Misfolding | YDR256C_misfolding -> YDR256C_subunit | mitochondrion | - | - | -
YDR261C_degradation_misfolding_c | YDR261C_misfolding -> YDR261C_subunit | cytoplasm | - | - | -
r_YDR261C_subunit_degradation | 702 H2O + 702 ATP + YDR261C_subunit -> 702 H+ + 702 phosphate + 27 L-glutamate + 4 L-methionine + 34 L-alanine + 22 L-glutamine + 702 ADP + 33 L-aspartate + 32 L-glycine + 12 L-arginine + 43 L-asparagine + 45 L-serine + 5 L-cysteine + 11 L-histidine + 35 L-isoleucine + 15 L-proline + 49 L-threonine + 17 L-tryptophan + 26 L-tyrosine + 53 L-leucine + 30 L-lysine + 24 L-phenylalanine + 24 L-valine | cytoplasm | - | - | -
YDR261C_GLNG_Golgi_N_linked_glycosylation_I_sec_Och1p_complex: YDR261C M8 GLNG Golgi N linked glycosylation I sec Och1p complex | 15 GDP-alpha-D-mannose + YDR261C_M8 -> 15 GDP + YDR261C_M8_GNG_G1 | Golgi | - | - | -
YDR261C_GLNG_Golgi_N_linked_glycosylation_II_sec_MPOLI_complex: YDR261C M8 GLNG Golgi N linked glycosylation II sec MPOLI complex | 135 GDP-alpha-D-mannose + YDR261C_M8_GNG_G1 -> 135 GDP + YDR261C_M8_GNG_G2 | Golgi | - | - | -
YDR261C_GLNG_Golgi_N_linked_glycosylation_III_sec_MPoLII_complex: YDR261C M8 GLNG Golgi N linked glycosylation III sec MPoLII complex | 450 GDP-alpha-D-mannose + YDR261C_M8_GNG_G2 -> 450 GDP + YDR261C_M8_GNG_G3 | Golgi | - | - | -
YDR261C_GLNG_Golgi_N_linked_glycosylation_II_sec_Mnn1p_Mnn2p_Mnn5p_complex: YDR261C M8 GLNG Golgi N linked glycosylation II sec Mnn1p Mnn2p Mnn5p complex | 15 GDP-alpha-D-mannose + YDR261C_M8_GNG_G3 -> 15 GDP + YDR261C_M8_GNG_G4 | Golgi | - | - | -
YDR261C_Mature: YDR261C_M8_GNG_G4 Mature | YDR261C_M8_GNG_G4 -> YDR261C_M8_GNG_G4_mature | Golgi | - | - | -
YDR268W_folding_m: YDR268W folding into m | YDR268W_peptide -> YDR268W_folding | mitochondrion | - | - | -
YDR268W_misfold_m: YDR268W Misfolding | YDR268W_folding -> YDR268W_misfolding | mitochondrion | - | - | -
YDR268W_degradation_misfolding_m: YDR268W Misfolding | YDR268W_misfolding -> YDR268W_subunit | mitochondrion | - | - | -
YDR270W_misfold_ERAD_sec_Kar2p_complex: YDR270W ERAD misfold sec Kar2p complex | 25 H2O + 25 ATP + YDR270W -> 25 H+ + 25 phosphate + 25 ADP + YDR270W_misf | endoplasmic reticulum | - | - | -
YDR270W_ERAD2B | YDR270W_misf -> YDR270W_misf_G1 | endoplasmic reticulum | - | - | -
YDR270W_ERAD3B: YDR270W_ER no real function3 | YDR270W_misf_G1 -> YDR270W_misf_G2 | endoplasmic reticulum | - | - | -
YDR270W_ERAD4B: YDR270W_ER no real function4 | YDR270W_misf_G2 -> YDR270W_misf_G3 | endoplasmic reticulum | - | - | -
YDR270W_ERAD5B: YDR270W_GPImisfoldII | YDR270W_misf_G3 -> YDR270W_misf_G4 | endoplasmic reticulum | - | - | -
YDR270W_ERADL_sec_Cue1p_Ubc6p_Ubc7p_Yos9p_Hrd1p_Hrd3p_Der1p_Usa1p_complex: YDR270W_Survaliancecplx formation of misfoled protein_Yos9p_Hrd3p_Hrd1p_Usa1p_Der1p | YDR270W_misf_G4 -> YDR270W_misf_G5 | endoplasmic reticulum | - | - | -
YDR270W_cycle_accumulation | YDR270W_misf -> YDR270W_misf2 | endoplasmic reticulum | - | - | -
YDR270W_cycle_accumulation_sec_acc_Kar2p_complex: YDR270W cycle accumulation sec acc kar2p complex | 250 H2O + 250 ATP + YDR270W_misf2 -> 250 H+ + 250 phosphate + 250 ADP + YDR270W_misfolding_acc | endoplasmic reticulum | - | - | -
YDR270W_ERAD7C_sec_Dsk2p_Rad23p_Uba1p_complex: YDR270W ERAD sec Dsk2p Rad23p Uba1p complex | YDR270W_misf_G6 -> YDR270W_misfolding | cytoplasm | - | - | -
YDR270W_degradation_misfolding_c | YDR270W_misfolding -> YDR270W_subunit | cytoplasm | - | - | -
r_YDR270W_subunit_degradation | 1305 H2O + 1305 ATP + YDR270W_subunit -> 1305 H+ + 1305 phosphate + 62 L-glutamate + 27 L-methionine + 63 L-alanine + 22 L-glutamine + 1305 ADP + 51 L-aspartate + 69 L-glycine + 25 L-arginine + 50 L-asparagine + 82 L-serine + 28 L-cysteine + 12 L-histidine + 96 L-isoleucine + 29 L-proline + 76 L-threonine + 9 L-tryptophan + 26 L-tyrosine + 90 L-leucine + 60 L-lysine + 45 L-phenylalanine + 83 L-valine | cytoplasm | - | - | -
YDR270W_COPII_TransM_ERGL1B_sec_Sec12p_Sar1p_Sec23p_Sec24p_Bet1p_Bos1p_complex: YDR270W_COPII_TransM_ERGL1B_sec_Sec12p_Sar1p_Sec23p_Sec24p_Bet1p_Bos1p_complex Pre budding complex forming for soluble proteins | H2O + GTP + YDR270W -> H+ + phosphate + GDP + YDR270W_COP_coated | endoplasmic reticulum | - | - | -
YDR270W_Mature: YDR270W Mature | YDR270W -> YDR270W_mature | Golgi | - | - | -
YDR270W_transportFromGolgiToOthercompartment: YDR270W mature transportFromGolgiToOthercompartment | YDR270W_mature -> YDR270W_folding | Golgi | - | - | -
YDR284C_misfold_ERAD_sec_Kar2p_complex: YDR284C ERAD misfold sec Kar2p complex | 7 H2O + 7 ATP + YDR284C -> 7 H+ + 7 phosphate + 7 ADP + YDR284C_misf | endoplasmic reticulum | - | - | -
YDR284C_ERAD2B | YDR284C_misf -> YDR284C_misf_G1 | endoplasmic reticulum | - | - | -
YDR284C_ERAD3B: YDR284C_ER no real function3 | YDR284C_misf_G1 -> YDR284C_misf_G2 | endoplasmic reticulum | - | - | -
YDR284C_ERAD4B: YDR284C_ER no real function4 | YDR284C_misf_G2 -> YDR284C_misf_G3 | endoplasmic reticulum | - | - | -
YDR284C_ERAD5B: YDR284C_GPImisfoldII | YDR284C_misf_G3 -> YDR284C_misf_G4 | endoplasmic reticulum | - | - | -
YDR284C_ERADL_sec_Cue1p_Ubc6p_Ubc7p_Yos9p_Hrd1p_Hrd3p_Der1p_Usa1p_complex: YDR284C_Survaliancecplx formation of misfoled protein_Yos9p_Hrd3p_Hrd1p_Usa1p_Der1p | YDR284C_misf_G4 -> YDR284C_misf_G5 | endoplasmic reticulum | - | - | -
YDR284C_cycle_accumulation | YDR284C_misf -> YDR284C_misf2 | endoplasmic reticulum | - | - | -
YDR284C_cycle_accumulation_sec_acc_Kar2p_complex: YDR284C cycle accumulation sec acc kar2p complex | 70 H2O + 70 ATP + YDR284C_misf2 -> 70 H+ + 70 phosphate + 70 ADP + YDR284C_misfolding_acc | endoplasmic reticulum | - | - | -
YDR284C_ERAD7C_sec_Dsk2p_Rad23p_Uba1p_complex: YDR284C ERAD sec Dsk2p Rad23p Uba1p complex | YDR284C_misf_G6 -> YDR284C_misfolding | cytoplasm | - | - | -
YDR284C_degradation_misfolding_c | YDR284C_misfolding -> YDR284C_subunit | cytoplasm | - | - | -
r_YDR284C_subunit_degradation | 348 H2O + 348 ATP + YDR284C_subunit -> 348 H+ + 348 phosphate + 11 L-glutamate + 9 L-methionine + 11 L-alanine + 7 L-glutamine + 348 ADP + 16 L-aspartate + 13 L-glycine + 15 L-arginine + 8 L-asparagine + 17 L-serine + 3 L-cysteine + 9 L-histidine + 19 L-isoleucine + 18 L-proline + 17 L-threonine + 4 L-tryptophan + 12 L-tyrosine + 41 L-leucine + 5 L-lysine + 21 L-phenylalanine + 13 L-valine | cytoplasm | - | - | -
YDR284C_COPII_TransM_ERGL1B_sec_Sec12p_Sar1p_Sec23p_Sec24p_Bet1p_Bos1p_complex: YDR284C_COPII_TransM_ERGL1B_sec_Sec12p_Sar1p_Sec23p_Sec24p_Bet1p_Bos1p_complex Pre budding complex forming for soluble proteins | H2O + GTP + YDR284C -> H+ + phosphate + GDP + YDR284C_COP_coated | endoplasmic reticulum | - | - | -
YDR284C_Mature: YDR284C Mature | YDR284C -> YDR284C_mature | Golgi | - | - | -
YDR294C_misfold_ERAD_sec_Kar2p_complex: YDR294C ERAD misfold sec Kar2p complex | 15 H2O + 15 ATP + YDR294C -> 15 H+ + 15 phosphate + 15 ADP + YDR294C_misf | endoplasmic reticulum | - | - | -
YDR294C_ERAD2B | YDR294C_misf -> YDR294C_misf_G1 | endoplasmic reticulum | - | - | -
YDR294C_ERAD3B: YDR294C_ER no real function3 | YDR294C_misf_G1 -> YDR294C_misf_G2 | endoplasmic reticulum | - | - | -
YDR294C_ERAD4B: YDR294C_ER no real function4 | YDR294C_misf_G2 -> YDR294C_misf_G3 | endoplasmic reticulum | - | - | -
YDR294C_ERAD5B: YDR294C_GPImisfoldII | YDR294C_misf_G3 -> YDR294C_misf_G4 | endoplasmic reticulum | - | - | -
YDR294C_ERADL_sec_Cue1p_Ubc6p_Ubc7p_Yos9p_Hrd1p_Hrd3p_Der1p_Usa1p_complex: YDR294C_Survaliancecplx formation of misfoled protein_Yos9p_Hrd3p_Hrd1p_Usa1p_Der1p | YDR294C_misf_G4 -> YDR294C_misf_G5 | endoplasmic reticulum | - | - | -
YDR294C_cycle_accumulation | YDR294C_misf -> YDR294C_misf2 | endoplasmic reticulum | - | - | -
YDR294C_cycle_accumulation_sec_acc_Kar2p_complex: YDR294C cycle accumulation sec acc kar2p complex | 150 H2O + 150 ATP + YDR294C_misf2 -> 150 H+ + 150 phosphate + 150 ADP + YDR294C_misfolding_acc | endoplasmic reticulum | - | - | -
YDR294C_ERAD7C_sec_Dsk2p_Rad23p_Uba1p_complex: YDR294C ERAD sec Dsk2p Rad23p Uba1p complex | YDR294C_misf_G6 -> YDR294C_misfolding | cytoplasm | - | - | -
YDR294C_degradation_misfolding_c | YDR294C_misfolding -> YDR294C_subunit | cytoplasm | - | - | -
r_YDR294C_subunit_degradation | 765 H2O + 765 ATP + YDR294C_subunit -> 765 H+ + 765 phosphate + 29 L-glutamate + 19 L-methionine + 37 L-alanine + 15 L-glutamine + 765 ADP + 29 L-aspartate + 47 L-glycine + 21 L-arginine + 26 L-asparagine + 43 L-serine + 9 L-cysteine + 19 L-histidine + 37 L-isoleucine + 29 L-proline + 31 L-threonine + 7 L-tryptophan + 27 L-tyrosine + 59 L-leucine + 40 L-lysine + 24 L-phenylalanine + 42 L-valine | cytoplasm | - | - | -
YDR294C_COPII_normal_ERGL1A_sec_Sec12p_Sar1p_Sec23p_Sec24p_Erv29p_Bet1p_Bos1p_complex: YDR294C_s_COPII_normal_ERGL1A_sec_Sec12p_Sar1p_Sec23p_Sec24p_Erv29p_Bet1p_Bos1p_complex Pre budding complex forming for soluble proteins | H2O + GTP + YDR294C -> H+ + phosphate + GDP + YDR294C_COP_coated | endoplasmic reticulum | - | - | -
YDR294C_Mature: YDR294C Mature | YDR294C -> YDR294C_mature | Golgi | - | - | -
YDR294C_GLER3_Final_demand: YDR294C_mature_GLER3_final demand | YDR294C_mature -> YDR294C_folding | endoplasmic reticulum | - | - | -
YDR297W_misfold_ERAD_sec_Kar2p_complex: YDR297W ERAD misfold sec Kar2p complex | 9 H2O + 9 ATP + YDR297W -> 9 H+ + 9 phosphate + 9 ADP + YDR297W_misf | endoplasmic reticulum | - | - | -
YDR297W_ERAD2B | YDR297W_misf -> YDR297W_misf_G1 | endoplasmic reticulum | - | - | -
YDR297W_ERAD3B: YDR297W_ER no real function3 | YDR297W_misf_G1 -> YDR297W_misf_G2 | endoplasmic reticulum | - | - | -
YDR297W_ERAD4B: YDR297W_ER no real function4 | YDR297W_misf_G2 -> YDR297W_misf_G3 | endoplasmic reticulum | - | - | -
YDR297W_ERAD5B: YDR297W_GPImisfoldII | YDR297W_misf_G3 -> YDR297W_misf_G4 | endoplasmic reticulum | - | - | -
YDR297W_ERADM_sec_Cue1p_Ubc6p_Ubc7p_Hrd1p_Hrd3p_Der1p_complex: YDR297W sec Cue1p Ubc6p Ubc7p Hrd1p Hrd3p Der1p complex | YDR297W_misf_G4 -> YDR297W_misf_G5 | endoplasmic reticulum | - | - | -
YDR297W_ERADM2_sec_Cue1p_Ubc6p_Ubc7p_Doa10p_complex | YDR297W_misf_G4 -> YDR297W_misf_G5 | endoplasmic reticulum | - | - | -
YDR297W_cycle_accumulation | YDR297W_misf -> YDR297W_misf2 | endoplasmic reticulum | - | - | -
YDR297W_cycle_accumulation_sec_acc_Kar2p_complex: YDR297W cycle accumulation sec acc kar2p complex | 90 H2O + 90 ATP + YDR297W_misf2 -> 90 H+ + 90 phosphate + 90 ADP + YDR297W_misfolding_acc | endoplasmic reticulum | - | - | -
YDR297W_ERAD7C_sec_Dsk2p_Rad23p_Uba1p_complex: YDR297W ERAD sec Dsk2p Rad23p Uba1p complex | YDR297W_misf_G6 -> YDR297W_misfolding | cytoplasm | - | - | -
YDR297W_degradation_misfolding_c | YDR297W_misfolding -> YDR297W_subunit | cytoplasm | - | - | -
r_YDR297W_subunit_degradation | 453 H2O + 453 ATP + YDR297W_subunit -> 453 H+ + 453 phosphate + 22 L-glutamate + 15 L-methionine + 30 L-alanine + 12 L-glutamine + 453 ADP + 12 L-aspartate + 17 L-glycine + 11 L-arginine + 16 L-asparagine + 10 L-serine + L-cysteine + 18 L-histidine + 20 L-isoleucine + 15 L-proline + 20 L-threonine + 6 L-tryptophan + 17 L-tyrosine + 34 L-leucine + 25 L-lysine + 31 L-phenylalanine + 18 L-valine | cytoplasm | - | - | -
YDR297W_COPII_TransM_ERGL1B_sec_Sec12p_Sar1p_Sec23p_Sec24p_Bet1p_Bos1p_complex: YDR297W_COPII_TransM_ERGL1B_sec_Sec12p_Sar1p_Sec23p_Sec24p_Bet1p_Bos1p_complex Pre budding complex forming for soluble proteins | H2O + GTP + YDR297W -> H+ + phosphate + GDP + YDR297W_COP_coated | endoplasmic reticulum | - | - | -
YDR297W_Mature: YDR297W Mature | YDR297W -> YDR297W_mature | Golgi | - | - | -
YDR298C_folding_m: YDR298C folding into m | YDR298C_peptide -> YDR298C_folding | mitochondrion | - | - | -
YDR298C_misfold_m: YDR298C Misfolding | YDR298C_folding -> YDR298C_misfolding | mitochondrion | - | - | -
YDR298C_degradation_misfolding_m: YDR298C Misfolding | YDR298C_misfolding -> YDR298C_subunit | mitochondrion | - | - | -
YDR302W_misfold_ERAD_sec_Kar2p_complex: YDR302W ERAD misfold sec Kar2p complex | 6 H2O + 6 ATP + YDR302W -> 6 H+ + 6 phosphate + 6 ADP + YDR302W_misf | endoplasmic reticulum | - | - | -
YDR302W_ERAD2B | YDR302W_misf -> YDR302W_misf_G1 | endoplasmic reticulum | - | - | -
YDR302W_ERAD3B: YDR302W_ER no real function3 | YDR302W_misf_G1 -> YDR302W_misf_G2 | endoplasmic reticulum | - | - | -
YDR302W_ERAD4B: YDR302W_ER no real function4 | YDR302W_misf_G2 -> YDR302W_misf_G3 | endoplasmic reticulum | - | - | -
YDR302W_ERAD5B: YDR302W_GPImisfoldII | YDR302W_misf_G3 -> YDR302W_misf_G4 | endoplasmic reticulum | - | - | -
YDR302W_ERADM_sec_Cue1p_Ubc6p_Ubc7p_Hrd1p_Hrd3p_Der1p_complex: YDR302W sec Cue1p Ubc6p Ubc7p Hrd1p Hrd3p Der1p complex | YDR302W_misf_G4 -> YDR302W_misf_G5 | endoplasmic reticulum | - | - | -
YDR302W_ERADM2_sec_Cue1p_Ubc6p_Ubc7p_Doa10p_complex | YDR302W_misf_G4 -> YDR302W_misf_G5 | endoplasmic reticulum | - | - | -
YDR302W_cycle_accumulation | YDR302W_misf -> YDR302W_misf2 | endoplasmic reticulum | - | - | -
YDR302W_cycle_accumulation_sec_acc_Kar2p_complex: YDR302W cycle accumulation sec acc kar2p complex | 60 H2O + 60 ATP + YDR302W_misf2 -> 60 H+ + 60 phosphate + 60 ADP + YDR302W_misfolding_acc | endoplasmic reticulum | - | - | -
YDR302W_ERAD7C_sec_Dsk2p_Rad23p_Uba1p_complex: YDR302W ERAD sec Dsk2p Rad23p Uba1p complex | YDR302W_misf_G6 -> YDR302W_misfolding | cytoplasm | - | - | -
YDR302W_degradation_misfolding_c | YDR302W_misfolding -> YDR302W_subunit | cytoplasm | - | - | -